One subsystem of AGORA2 Ruminococcaceae nov ERR1022313, a genome-scale metabolic model of Ruminococcaceae nov ERR1022313, version 2.01: 15 reactions and 18 genes.

- L-aspartate + H2O + O2 => Hydrogen peroxide + Ammonium + Oxaloacetate in the cytosol. L-aspartate oxidase (EC 1.4.3.16), encoded by ERR1022313.contigs.RAST.CDS.4434 or ERR1022313.contigs.RAST.CDS.1980.
- L-aspartate + Fumarate => H+ + Iminoaspartate + Succinate in the cytosol. L-aspartate oxidase (EC 1.4.3.16), no gene assigned.
- Dihydroxyacetone phosphate + Iminoaspartate => 2 H2O + phosphate + quinolinate(2-) in the cytosol. quinolinate synthase (EC 4.1.99.-), encoded by ERR1022313.contigs.RAST.CDS.3237 or ERR1022313.contigs.RAST.CDS.580.
- 2 H+ + 5-Phospho-alpha-D-ribose 1-diphosphate + quinolinate(2-) => CO2 + Nicotinate D-ribonucleotide + Diphosphate in the cytosol. Nicotinate-Nucleotide Diphosphorylase (Carboxylating) (EC 2.4.2.19), encoded by ERR1022313.contigs.RAST.CDS.4433 or ERR1022313.contigs.RAST.CDS.1979.
- ATP + H+ + Nicotinate D-ribonucleotide => Deamino-NAD+ + Diphosphate in the cytosol. Nicotinate-Nucleotide Adenylyltransferase (EC 2.7.7.1, 2.7.7.18), encoded by ERR1022313.contigs.RAST.CDS.5087.
- ATP + Deamino-NAD+ + Ammonium => AMP + H+ + NAD+ + Diphosphate in the cytosol. NAD synthase (nh3) (EC 6.3.1.5, 6.3.5.1), encoded by ERR1022313.contigs.RAST.CDS.200 or ERR1022313.contigs.RAST.CDS.4842.
- ATP + Deamino-NAD+ + L-glutamine + H2O => AMP + L-glutamate + H+ + NAD+ + Diphosphate in the cytosol. NAD Synthase (Glutamine-Hydrolysing) (EC 6.3.5.1), encoded by ERR1022313.contigs.RAST.CDS.4842 or ERR1022313.contigs.RAST.CDS.200.
- 5,6-Dimethylbenzimidazole + Nicotinate D-ribonucleotide => N1-(5-Phospho-alpha-D-ribosyl)-5,6-dimethylbenzimidazole + H+ + Nicotinate in the cytosol. Nicotinate-nucleotide dimethylbenzimidazole phosphoribosyltransferase (EC 2.4.2.21), encoded by ERR1022313.contigs.RAST.CDS.2107.
- H+ + Nicotinate + 5-Phospho-alpha-D-ribose 1-diphosphate => Nicotinate D-ribonucleotide + Diphosphate in the cytosol. NAPRTase (EC 2.4.2.11), encoded by ERR1022313.contigs.RAST.CDS.5281 or ERR1022313.contigs.RAST.CDS.1443.
- H+ + Nicotinate + alpha-D-Ribose 1-phosphate <=> Nicotinate D-ribonucleoside + phosphate in the cytosol. nucleotide phosphatase (EC 2.4.2.1), encoded by ERR1022313.contigs.RAST.CDS.3928 or ERR1022313.contigs.RAST.CDS.2885.
- L-aspartate + O2 => Hydrogen peroxide + H+ + Iminoaspartate in the cytosol. L-aspartate oxidase (EC 1.4.3.16), encoded by ERR1022313.contigs.RAST.CDS.4434 or ERR1022313.contigs.RAST.CDS.1980.
- ATP + NAD+ => ADP + H+ + NADP+ in the cytosol. NAD Kinase (EC 2.7.1.23), encoded by ERR1022313.contigs.RAST.CDS.5366 or ERR1022313.contigs.RAST.CDS.122.
- dTTP + NAD+ => dTDP + H+ + NADP+ in the cytosol. NAD kinase (dTTP) (EC 2.7.1.23), encoded by ERR1022313.contigs.RAST.CDS.122 or ERR1022313.contigs.RAST.CDS.5366.
- phosphate + N-Ribosylnicotinamide <=> H+ + Nicotinamide + alpha-D-Ribose 1-phosphate in the cytosol. Purine-Nucleoside Phosphorylase (EC 2.4.2.-, 2.4.2.1), encoded by ERR1022313.contigs.RAST.CDS.2885 or ERR1022313.contigs.RAST.CDS.3928.
- H2O + Nicotinamide => Nicotinate + Ammonium in the cytosol. nicotinamidase (EC 3.5.1.19), encoded by ERR1022313.contigs.RAST.CDS.1339 or ERR1022313.contigs.RAST.CDS.5280.

Genes: ERR1022313.contigs.RAST.CDS.4434, ERR1022313.contigs.RAST.CDS.1980, ERR1022313.contigs.RAST.CDS.5366, ERR1022313.contigs.RAST.CDS.122, ERR1022313.contigs.RAST.CDS.200, ERR1022313.contigs.RAST.CDS.4842, ERR1022313.contigs.RAST.CDS.5281, ERR1022313.contigs.RAST.CDS.1443, ERR1022313.contigs.RAST.CDS.1339, ERR1022313.contigs.RAST.CDS.5280, ERR1022313.contigs.RAST.CDS.5087, ERR1022313.contigs.RAST.CDS.2107, ERR1022313.contigs.RAST.CDS.4433, ERR1022313.contigs.RAST.CDS.1979, ERR1022313.contigs.RAST.CDS.3928, ERR1022313.contigs.RAST.CDS.2885, ERR1022313.contigs.RAST.CDS.3237, ERR1022313.contigs.RAST.CDS.580

Subsystem: NAD metabolism